# Cardiolipin Biosynthesis CL(i-12:0/i-13:0/i-17:0/i-16:0) (SMP0051594, PW052502)

Organism: Homo sapiens
Category: Disease

## Summary
Cardiolipin (CL) is an important component of the inner mitochondrial membrane where it constitutes about 20% of the total lipid composition. It is essential for the optimal function of numerous enzymes that are involved in mitochondrial energy metabolism. (Wikipedia) Cardiolipin biosynthesis occurs mainly in the mitochondria, but there also exists an alternative synthesis route for CDP-diacylglycerol that takes place in the endoplasmic reticulum. This second route may supplement this pathway. All membrane-localized enzymes are coloured dark green in the image. First, dihydroxyacetone phosphate (or glycerone phosphate) from glycolysis is used by the cytosolic enzyme glycerol-3-phosphate dehydrogenase [NAD(+)] to synthesize sn-glycerol 3-phosphate. Second, the mitochondrial outer membrane enzyme glycerol-3-phosphate acyltransferase esterifies an acyl-group to the sn-1 position of sn-glycerol 3-phosphate to form 1-acyl-sn-glycerol 3-phosphate (lysophosphatidic acid or LPA). Third, the enzyme 1-acyl-sn-glycerol-3-phosphate acyltransferase converts LPA into phosphatidic acid (PA or 1,2-diacyl-sn-glycerol 3-phosphate) by esterifying an acyl-group to the sn-2 position of the glycerol backbone. PA is then transferred to the inner mitochondrial membrane to continue cardiolipin synthesis. Fourth, magnesium-dependent phosphatidate cytidylyltransferase catalyzes the conversion of PA into CDP-diacylglycerol. Fifth, CDP-diacylglycerol--glycerol-3-phosphate 3-phosphatidyltransferase synthesizes phosphatidylglycerophosphate (PGP). Sixth, phosphatidylglycerophosphatase and protein-tyrosine phosphatase dephosphorylates PGP to form phosphatidylglycerol (PG). Last, cardiolipin synthase catalyzes the synthesis of cardiolipin by transferring a phosphatidyl group from a second CDP-diacylglycerol to PG. It requires a divalent metal cation cofactor. Newly synthesized cardiolipins undergo remodeling, a process carried out by the enzyme tafazzin. A mutated tafazzin gene disrupts this post-synthetic remodeling and causes Barth syndrome (BTHS), an X-linked human disease (PMID: 16973164). BTHS patients seem to lack acyl specificity and consequently, many potential cardiolipin species can exist (PMID: 16226238).

## Reactions and transport
1. NADH + Dihydroxyacetone phosphate + Hydrogen Ion => NAD + Glycerol 3-phosphate; catalyst: Glycerol-3-phosphate dehydrogenase [NAD(+)], cytoplasmic (GPD1)
2. Isododecanoyl-CoA + Glycerol 3-phosphate => Coenzyme A + LPA(i-12:0/0:0); catalyst: Glycerol-3-phosphate acyltransferase 1, mitochondrial (GPAM)
3. LPA(i-12:0/0:0) + Isotridecanoyl-CoA => PA(i-12:0/i-13:0) + Coenzyme A; catalyst: 1-acyl-sn-glycerol-3-phosphate acyltransferase epsilon (AGPAT5)
4. PA(i-12:0/i-13:0) + Cytidine triphosphate => Pyrophosphate + CDP-DG(i-12:0/i-13:0); catalyst: Phosphatidate cytidylyltransferase 2 (CDS2); EC 2.7.7.41
5. CDP-DG(i-12:0/i-13:0) + Glycerol 3-phosphate => Cytidine monophosphate + PGP(i-12:0/i-13:0); catalyst: CDP-diacylglycerol--glycerol-3-phosphate 3-phosphatidyltransferase, mitochondrial (PGS1); EC 2.7.8.5
6. Water + PGP(i-12:0/i-13:0) => PG(i-12:0/i-13:0) + Phosphate; catalyst: Phosphatidylglycerophosphatase and protein-tyrosine phosphatase 1 (PTPMT1)
7. PG(i-12:0/i-13:0) + CDP-DG(i-17:0/i-16:0) => Cytidine monophosphate + CL(i-12:0/i-13:0/i-17:0/i-16:0); catalyst: Cardiolipin synthase (CRLS1)

## Linked pathways
Glycolysis via Dihydroxyacetone phosphate

## Proteins
Phosphatidate cytidylyltransferase 2 (CDS2, O95674); Cardiolipin synthase (CRLS1, Q9UJA2); CDP-diacylglycerol--glycerol-3-phosphate 3-phosphatidyltransferase, mitochondrial (PGS1, Q32NB8); Glycerol-3-phosphate acyltransferase 1, mitochondrial (GPAM, Q9HCL2); Glycerol-3-phosphate dehydrogenase [NAD(+)], cytoplasmic (GPD1, P21695); Phosphatidylglycerophosphatase and protein-tyrosine phosphatase 1 (PTPMT1, Q8WUK0); 1-acyl-sn-glycerol-3-phosphate acyltransferase epsilon (AGPAT5, Q9NUQ2)

## Metabolites
CDP-DG(i-12:0/i-13:0); CDP-DG(i-17:0/i-16:0); CL(i-12:0/i-13:0/i-17:0/i-16:0); Coenzyme A; Cytidine monophosphate; Cytidine triphosphate; Dihydroxyacetone phosphate; Glycerol 3-phosphate; Hydrogen Ion; Isododecanoyl-CoA; Isotridecanoyl-CoA; LPA(i-12:0/0:0); NAD; NADH; PA(i-12:0/i-13:0); PG(i-12:0/i-13:0); PGP(i-12:0/i-13:0); Phosphate; Pyrophosphate; Water

## References
PMID 16678169, PMID 21173190, PMID 22409430, PMID 18238778, PMID 16460752, PMID 24549054, PMID 7772607, PMID 14702039, PMID 17974005